Pathway: Nicotinate and nicotinamide metabolism - Yersinia pestis Harbin35
KEGG pathway ypj00760
Organism: Yersinia pestis Harbin35 (Prokaryotes > Bacteria > Enterobacteria > Yersinia)
Genes are placed on KEGG's reference pathway by orthology. The organism may not use every step.
Class: Metabolism > Metabolism of cofactors and vitamins

NAD biosynthesis, aspartate => quinolinate => NAD (module M00115, complete in this genome):
(1) L-Aspartate => Iminoaspartate. L-Aspartate + Oxygen <=> Iminoaspartate + Hydrogen peroxide (R00481, EC 1.4.3.16). Catalysed by L-aspartate oxidase: nadB (CH55_1456).
(2) Iminoaspartate => Quinolinate. Quinolinate + 2 H2O + Orthophosphate <=> Iminoaspartate + Glycerone phosphate (R04292, EC 2.5.1.72). Catalysed by quinolinate synthase: nadA (CH55_3888).
(3) Quinolinate => Nicotinate D-ribonucleotide. Nicotinate D-ribonucleotide + Diphosphate + CO2 <=> Quinolinate + 5-Phospho-alpha-D-ribose 1-diphosphate (R03348, EC 2.4.2.19). Catalysed by nicotinate-nucleotide pyrophosphorylase (carboxylating): nadC (CH55_2006).
(4) Nicotinate D-ribonucleotide <=> Deamino-NAD+. ATP + Nicotinate D-ribonucleotide <=> Diphosphate + Deamino-NAD+ (R03005, EC 2.7.7.1, 2.7.7.18). Catalysed by nicotinate-nucleotide adenylyltransferase: nadD (CH55_1568); HTH-type transcriptional regulator, transcriptional repressor of NAD biosynthesis genes: nadR (CH55_2365).
(5) Deamino-NAD+ => NAD+. ATP + Deamino-NAD+ + L-Glutamine + H2O <=> AMP + Diphosphate + NAD+ + L-Glutamate (R00257, EC 6.3.5.1). Catalysed by NAD+ synthase (glutamine-hydrolysing): nadE (CH55_1428).

Further reactions:
Succinate semialdehyde => Succinate. Succinate semialdehyde + NAD+ + H2O <=> Succinate + NADH + H+ (R00713, EC 1.2.1.16). Catalysed by succinate-semialdehyde dehydrogenase / glutarate-semialdehyde dehydrogenase: gabD (CH55_1257), CH55_2514.
Succinate semialdehyde => Succinate. Succinate semialdehyde + NADP+ + H2O <=> Succinate + NADPH + H+ (R00714, EC 1.2.1.16, 1.2.1.79). Catalysed by succinate-semialdehyde dehydrogenase / glutarate-semialdehyde dehydrogenase: gabD, CH55_2514.
Nicotinate D-ribonucleotide <=> Nicotinate. Nicotinate D-ribonucleotide + Diphosphate + ADP + Orthophosphate <=> Nicotinate + 5-Phospho-alpha-D-ribose 1-diphosphate + ATP + H2O + H+ (R01724, EC 6.3.4.21). Catalysed by nicotinate phosphoribosyltransferase: pncB (CH55_1128).
Nicotinate D-ribonucleotide => Nicotinate D-ribonucleoside. Nicotinate D-ribonucleotide + H2O <=> Nicotinate D-ribonucleoside + Orthophosphate (R03346, EC 3.1.3.5). Catalysed by 5'-nucleotidase: CH55_1546; 5'/3'-nucleotidase: surE (CH55_1937); 5'-nucleotidase / UDP-sugar diphosphatase: CH55_1670, CH55_1671.
Nicotinate D-ribonucleoside <=> Nicotinate. Nicotinate D-ribonucleoside + Orthophosphate <=> Nicotinate + alpha-D-Ribose 1-phosphate + H+ (R02295, EC 2.4.2.1). Catalysed by purine-nucleoside phosphorylase: xapA (CH55_3932); purine-nucleoside phosphorylase: deoD (CH55_2369).
Deamino-NAD+ => Nicotinate D-ribonucleotide. Deamino-NAD+ + H2O <=> AMP + Nicotinate D-ribonucleotide (R03004, EC 3.6.1.22, 3.6.1.9). Catalysed by NAD+ diphosphatase: CH55_3290; nucleoside triphosphate diphosphatase: mazG (CH55_1959).
Nicotinamide => Nicotinate. Nicotinamide + H2O <=> Nicotinate + Ammonia (R01268, EC 3.5.1.19). Catalysed by nicotinamidase/pyrazinamidase: CH55_578.
NAD+ => Nicotinamide D-ribonucleotide. NAD+ + H2O <=> AMP + Nicotinamide D-ribonucleotide (R00103, EC 3.6.1.22, 3.6.1.9). Catalysed by NAD+ diphosphatase: CH55_3290; nucleoside triphosphate diphosphatase: mazG.
Nicotinamide D-ribonucleotide <=> NAD+. ATP + Nicotinamide D-ribonucleotide <=> Diphosphate + NAD+ (R00137, EC 2.7.7.1, 2.7.7.18). Catalysed by nicotinate-nucleotide adenylyltransferase: nadD; HTH-type transcriptional regulator, transcriptional repressor of NAD biosynthesis genes: nadR.
NAD+ => NADP+. ATP + NAD+ <=> ADP + NADP+ (R00104, EC 2.7.1.23). Catalysed by NAD+ kinase: CH55_3863.
NAD+ <=> NADP+. NADPH + NAD+ <=> NADP+ + NADH (R00112, EC 1.6.1.1). Catalysed by NAD(P) transhydrogenase: CH55_3090.
NAD+ => Nicotinamide. NAD+ + Histone N6-acetyl-L-lysine + H2O <=> Nicotinamide + Histone-L-lysine + O-Acetyl-ADP-ribose + H+ (R10633, EC 2.3.1.286). Catalysed by NAD-dependent protein deacetylase/lipoamidase: CH55_205.
NAD+ => Nicotinamide. NAD+ + Protein N6-acetyl-L-lysine + H2O <=> Nicotinamide + Protein lysine + O-Acetyl-ADP-ribose + H+ (R10634, EC 2.3.1.286). Catalysed by NAD-dependent protein deacetylase/lipoamidase: CH55_205.
NAD+ <=> NADP+. NADPH + NAD+ + H+ <=> NADP+ + NADH + H+ (R13176, EC 7.1.1.1). Catalysed by proton-translocating NAD(P)+ transhydrogenase subunit alpha: pntA (CH55_383); proton-translocating NAD(P)+ transhydrogenase subunit beta: pntB (CH55_382).
Nicotinamide D-ribonucleotide => Nicotinate D-ribonucleotide. Nicotinamide D-ribonucleotide + H2O <=> Nicotinate D-ribonucleotide + Ammonia (R02322, EC 3.5.1.42). Catalysed by nicotinamide-nucleotide amidase: ygaD (CH55_1888).
Nicotinamide D-ribonucleotide => Nicotinamide-beta-riboside. Nicotinamide D-ribonucleotide + H2O <=> Nicotinamide-beta-riboside + Orthophosphate (R02323, EC 3.1.3.5). Catalysed by 5'-nucleotidase: CH55_1546; 5'/3'-nucleotidase: surE; 5'-nucleotidase / UDP-sugar diphosphatase: CH55_1670, CH55_1671.
Nicotinamide-beta-riboside <=> Nicotinamide. Nicotinamide-beta-riboside + Orthophosphate <=> Nicotinamide + alpha-D-Ribose 1-phosphate (R02294, EC 2.4.2.1). Catalysed by purine-nucleoside phosphorylase: xapA; purine-nucleoside phosphorylase: deoD.
Nicotinamide-beta-riboside => Nicotinamide D-ribonucleotide. ATP + Nicotinamide-beta-riboside <=> ADP + Nicotinamide D-ribonucleotide (R02324, EC 2.7.1.22). Catalysed by HTH-type transcriptional regulator, transcriptional repressor of NAD biosynthesis genes: nadR.

Modules complete in this genome:
NAD biosynthesis, aspartate => quinolinate => NAD (M00115)
